Transport in an organism or community that the file does not name (part 1 of 3)
Subsystem of S63_minglc_871_04-11-2021 (andreas-wagner-uzh/community-assembly-2022), a genome-scale metabolic model of an organism or community that the file does not name. It holds 775 reactions.
The model file names no subsystems; reactions are grouped by the subsystem or pathway that their identifiers have in BiGG, VMH, KEGG or MetaCyc, so a group may be only a fragment of its pathway.

1. ijo1366_T_ECOLI_1392_14GLUCANtexi
   14glucan [extracellular space] -> 14glucan [periplasm]

2. ijo1366_T_ECOLI_1393_14GLUCANabcpp
   14glucan [periplasm] + H2O [cytosol] + ATP [cytosol] -> 14glucan [cytosol] + ADP [cytosol] + Phosphate [cytosol] + H+ [cytosol]

3. ijo1366_T_ECOLI_2034_SULFACtex
   sulfac [extracellular space] <-> sulfac [periplasm]

4. ijo1366_T_ECOLI_1633_SULFACabcpp
   H2O [cytosol] + ATP [cytosol] + sulfac [periplasm] -> ADP [cytosol] + Phosphate [cytosol] + H+ [cytosol] + Sulfoacetate [cytosol]

5. ECOLI_1464_ACOLIPAtex_nottransport
   acolipa [periplasm] -> acolipa [extracellular space]

6. ijo1366_T_ECOLI_1935_MALDtex
   D-Malate [extracellular space] <-> D-Malate [periplasm]

7. ijo1366_T_ECOLI_1367_MALDt2_2pp
   2 H+ [periplasm] + D-Malate [periplasm] -> 2 H+ [cytosol] + mal-D [cytosol]

8. ijo1366_T_ECOLI_1818_GLYCAtex
   Glycerate [extracellular space] <-> Glycerate [periplasm]

9. ijo1366_T_ECOLI_1819_GLYCAt2rpp
   H+ [periplasm] + Glycerate [periplasm] <-> H+ [cytosol] + glyc-R [cytosol]

10. ijo1366_T_ECOLI_1544_CTBTabcpp
   H2O [cytosol] + ATP [cytosol] + 4-(Trimethylammonio)but-2-enoate [periplasm] -> ADP [cytosol] + Phosphate [cytosol] + H+ [cytosol] + 4-(Trimethylammonio)but-2-enoate [cytosol]

11. ijo1366_T_ECOLI_1677_CTBTt2rpp
   H+ [periplasm] + 4-(Trimethylammonio)but-2-enoate [periplasm] <-> H+ [cytosol] + 4-(Trimethylammonio)but-2-enoate [cytosol]

12. ijo1366_T_ECOLI_1603_PA181abcpp
   H2O [cytosol] + ATP [cytosol] + 1,2-dioctadec-11-enoyl-sn-glycerol 3-phosphate [cytosol] -> ADP [cytosol] + Phosphate [cytosol] + H+ [cytosol] + pa181 [periplasm]

13. ijo1366_T_ECOLI_1693_DAMPtex
   dAMP [extracellular space] <-> dAMP [periplasm]

14. ijo1366_T_ECOLI_1997_ORNtex
   2,5-Diaminopentanoate [extracellular space] <-> 2,5-Diaminopentanoate [periplasm]

15. ijo1366_T_ECOLI_1596_ORNabcpp
   H2O [cytosol] + ATP [cytosol] + 2,5-Diaminopentanoate [periplasm] -> ADP [cytosol] + Phosphate [cytosol] + H+ [cytosol] + orn [cytosol]

16. ijo1366_T_ECOLI_1996_PTRCORNt7pp
   ptrc [periplasm] + orn [cytosol] <-> Putrescine [cytosol] + 2,5-Diaminopentanoate [periplasm]

17. ijo1366_T_ECOLI_1510_ARGORNt7pp
   arg-L [periplasm] + orn [cytosol] <-> L-Arginine [cytosol] + 2,5-Diaminopentanoate [periplasm]

18. ijo1366_T_ECOLI_1507_ARGt3pp
   L-Arginine [cytosol] + H+ [periplasm] -> arg-L [periplasm] + H+ [cytosol]

19. ijo1366_T_ECOLI_1508_ARGtex
   arg-L [extracellular space] <-> arg-L [periplasm]

20. ijo1366_T_ECOLI_1509_ARGabcpp
   H2O [cytosol] + ATP [cytosol] + arg-L [periplasm] -> ADP [cytosol] + Phosphate [cytosol] + L-Arginine [cytosol] + H+ [cytosol]

21. ijo1366_T_ECOLI_1476_ARGAGMt7pp
   arg-L [periplasm] + agm [cytosol] <-> L-Arginine [cytosol] + agm [periplasm]

22. ijo1366_T_ECOLI_1477_AGMtex
   agm [extracellular space] <-> agm [periplasm]

23. ijo1366_T_ECOLI_1763_FUMtex
   Fumarate [extracellular space] <-> Fumarate [periplasm]

24. ijo1366_T_ECOLI_1764_FUMt2_2pp
   2 H+ [periplasm] + Fumarate [periplasm] -> 2 H+ [cytosol] + fum [cytosol]

25. T_ECOLI_1766_SUCFUMtpp
   Succinate [cytosol] + Fumarate [periplasm] <-> succ [periplasm] + fum [cytosol]

26. ijo1366_T_ECOLI_2032_SUCCtex
   Succinate [extracellular space] <-> succ [periplasm]

27. ijo1366_T_ECOLI_1373_SUCCt2_2pp
   succ [periplasm] + 2 H+ [periplasm] -> Succinate [cytosol] + 2 H+ [cytosol]

28. ijo1366_T_ECOLI_2031_TARTRt7pp
   Succinate [cytosol] + tartr-L [periplasm] <-> succ [periplasm] + tartr-L [cytosol]

29. ijo1366_T_ECOLI_1377_SUCCt2_3pp
   succ [periplasm] + 3 H+ [periplasm] -> Succinate [cytosol] + 3 H+ [cytosol]

30. ijo1366_T_ECOLI_1879_SUCCt3pp
   Succinate [cytosol] + H+ [periplasm] -> succ [periplasm] + H+ [cytosol]

31. ijo1366_T_ECOLI_1658_CITt7pp
   Succinate [cytosol] + cit [periplasm] -> succ [periplasm] + Citrate [cytosol]

32. Citrate transport out via proton antiport (periplasm) (ijo1366_CITt3pp)
   H+ [periplasm] + Citrate [cytosol] -> H+ [cytosol] + cit [periplasm]

33. ijo1366_T_ECOLI_1657_CITtex
   cit [extracellular space] <-> cit [periplasm]

34. ijo1366_T_ECOLI_1765_FUMt2_3pp
   3 H+ [periplasm] + Fumarate [periplasm] -> 3 H+ [cytosol] + fum [cytosol]

35. ijo1366_T_ECOLI_1940_MALTPTtexi
   maltpt [extracellular space] -> maltpt [periplasm]

36. ijo1366_T_ECOLI_1584_MALTPTabcpp
   H2O [cytosol] + ATP [cytosol] + maltpt [periplasm] -> ADP [cytosol] + Phosphate [cytosol] + H+ [cytosol] + Maltopentaose [cytosol]

37. ijo1366_T_ECOLI_1410_2AGPE181tipp
   2agpe181 [periplasm] -> 2-Acyl-sn-glycero-3-phosphoethanolamine (n-C18:1) [cytosol]

38. ijo1366_T_ECOLI_1426_2AGPA160tipp
   2hdecg3p [periplasm] -> 2-hexadecanoyl-sn-glycerol 3-phosphate [cytosol]

39. ijo1366_T_ECOLI_2022_SBTtex
   Sorbitol [extracellular space] <-> Sorbitol [periplasm]

40. ijo1366_T_ECOLI_2001_SBTptspp
   Phosphoenolpyruvate [cytosol] + Sorbitol [periplasm] -> Pyruvate [cytosol] + sbt6p [cytosol]

41. ijo1366_T_ECOLI_1874_PYRt2rpp
   pyr [periplasm] + H+ [periplasm] <-> Pyruvate [cytosol] + H+ [cytosol]

42. ijo1366_T_ECOLI_2009_PPALtpp
   Propanal [cytosol] <-> Propanal [periplasm]

43. ijo1366_T_ECOLI_2010_PPALtex
   ppal [extracellular space] <-> Propanal [periplasm]

44. ijo1366_T_ECOLI_2014_PROGLYtex
   progly [extracellular space] <-> progly [periplasm]

45. ijo1366_T_ECOLI_1628_PROGLYabcpp
   H2O [cytosol] + ATP [cytosol] + progly [periplasm] -> ADP [cytosol] + Phosphate [cytosol] + H+ [cytosol] + L-Prolinylglycine [cytosol]

46. ijo1366_T_ECOLI_1737_FE3DCITtonex
   H+ [periplasm] + fe3dcit [extracellular space] -> H+ [cytosol] + fe3dcit [periplasm]

47. ijo1366_T_ECOLI_1553_FE3DCITabcpp
   H2O [cytosol] + ATP [cytosol] + fe3dcit [periplasm] -> ADP [cytosol] + Phosphate [cytosol] + H+ [cytosol] + 2 Citrate [cytosol] + fe3 [cytosol]

48. ijo1366_T_ECOLI_2064_UREAtex
   urea [extracellular space] <-> urea [periplasm]

49. ijo1366_T_ECOLI_2065_UREAtpp
   urea [periplasm] <-> urea [cytosol]

50. ijo1366_T_ECOLI_1998_OROTtex
   orot [extracellular space] <-> orot [periplasm]

51. ijo1366_T_ECOLI_1372_OROTt2_2pp
   2 H+ [periplasm] + orot [periplasm] -> 2 H+ [cytosol] + orot [cytosol]

52. ijo1366_T_ECOLI_1460_ACMUMtex
   acmum [extracellular space] -> acmum [periplasm]

53. ijo1366_T_ECOLI_1461_ACMUMptspp
   Phosphoenolpyruvate [cytosol] + acmum [periplasm] -> Pyruvate [cytosol] + N-acetylmuramate 6-phosphate [cytosol]

54. ijo1366_T_ECOLI_1929_LCTStex
   lcts [extracellular space] <-> LACT [periplasm]

55. ijo1366_T_ECOLI_1853_LCTStpp
   H+ [periplasm] + LACT [periplasm] <-> H+ [cytosol] + LACT [cytosol]

56. ijo1366_T_ECOLI_1852_LCTSt3ipp
   H+ [periplasm] + LACT [cytosol] -> H+ [cytosol] + LACT [periplasm]

57. ijo1366_T_ECOLI_1903_H2St1pp
   H2S [cytosol] -> h2s [periplasm]

58. ijo1366_T_ECOLI_1904_H2Stex
   h2s [extracellular space] <-> h2s [periplasm]

59. ijo1366_T_ECOLI_1957_MMETtex
   mmet [extracellular space] <-> mmet [periplasm]

60. ijo1366_T_ECOLI_1860_MMETt2pp
   H+ [periplasm] + mmet [periplasm] -> H+ [cytosol] + mmet [cytosol]

61. ijo1366_T_ECOLI_1947_MANGLYCtex
   manglyc [extracellular space] <-> manglyc [periplasm]

62. ijo1366_T_ECOLI_1948_MANGLYCptspp
   Phosphoenolpyruvate [cytosol] + manglyc [periplasm] -> Pyruvate [cytosol] + 2(alpha-D-Mannosyl-6-phosphate)-D-glycerate [cytosol]

63. ijo1366_T_ECOLI_1761_FUCtex
   fuc-L [extracellular space] <-> fuc-L [periplasm]

64. ijo1366_T_ECOLI_1762_FUCtpp
   H+ [periplasm] + fuc-L [periplasm] <-> H+ [cytosol] + fuc-L [cytosol]

65. ijo1366_T_ECOLI_1800_GLCNtex
   glcn [extracellular space] <-> glcn [periplasm]

66. ijo1366_T_ECOLI_1801_GLCNt2rpp
   H+ [periplasm] + glcn [periplasm] <-> H+ [cytosol] + glcn [cytosol]

67. ijo1366_T_ECOLI_2033_SUCRtex
   sucr [extracellular space] <-> sucr [periplasm]

68. ijo1366_T_ECOLI_2002_SUCptspp
   Phosphoenolpyruvate [cytosol] + sucr [periplasm] -> Pyruvate [cytosol] + suc6p [cytosol]

69. ijo1366_T_ECOLI_1543_CRNabcpp
   H2O [cytosol] + ATP [cytosol] + crn [periplasm] -> ADP [cytosol] + Phosphate [cytosol] + H+ [cytosol] + crn [cytosol]

70. ijo1366_T_ECOLI_1674_CRNt2rpp
   H+ [periplasm] + crn [periplasm] <-> H+ [cytosol] + crn [cytosol]

71. ijo1366_T_ECOLI_2007_PNTOtex
   pnto-R [extracellular space] <-> pnto-R [periplasm]

72. ijo1366_T_ECOLI_1969_PNTOt4pp
   pnto-R [periplasm] + na1 [periplasm] -> pnto-R [cytosol] + na1 [cytosol]

73. ijo1366_T_ECOLI_1864_NAt3pp
   H+ [periplasm] + na1 [cytosol] -> H+ [cytosol] + na1 [periplasm]

74. ijo1366_T_ECOLI_1813_GLYt4pp
   gly [periplasm] + na1 [periplasm] -> Glycine [cytosol] + na1 [cytosol]

75. ijo1366_GLYt2pp_copy2
   gly [periplasm] + H+ [periplasm] <-> Glycine [cytosol] + H+ [cytosol]

76. ijo1366_T_ECOLI_1369_NAt3_2pp
   2 H+ [periplasm] + na1 [cytosol] -> 2 H+ [cytosol] + na1 [periplasm]

77. ijo1366_T_ECOLI_1810_GLUt4pp
   glu-L [periplasm] + na1 [periplasm] -> L-Glutamate [cytosol] + na1 [cytosol]

78. ijo1366_T_ECOLI_1809_GLUt2rpp
   glu-L [periplasm] + H+ [periplasm] <-> L-Glutamate [cytosol] + H+ [cytosol]

79. ijo1366_T_ECOLI_1440_GLUABUTt7pp
   glu-L [periplasm] + 4abut [cytosol] <-> L-Glutamate [cytosol] + 4abut [periplasm]

80. ijo1366_T_ECOLI_1442_ABUTt2pp
   H+ [periplasm] + 4abut [periplasm] -> H+ [cytosol] + 4abut [cytosol]

81. ijo1366_T_ECOLI_1441_ABUTtex
   4abut [extracellular space] <-> 4abut [periplasm]

82. ijo1366_T_ECOLI_1375_NAt3_1p5pp
   3 H+ [periplasm] + 2 na1 [cytosol] -> 3 H+ [cytosol] + 2 na1 [periplasm]

83. ijo1366_T_ECOLI_1972_SERt4pp
   ser-L [periplasm] + na1 [periplasm] -> L-Serine [cytosol] + na1 [cytosol]

84. ijo1366_T_ECOLI_1877_SERt2rpp
   ser-L [periplasm] + H+ [periplasm] <-> L-Serine [cytosol] + H+ [cytosol]

85. ijo1366_T_ECOLI_1647_CAt6pp
   Ca2+ [cytosol] + na1 [periplasm] <-> ca2 [periplasm] + na1 [cytosol]

86. ijo1366_T_ECOLI_1648_CA2tex
   ca2 [extracellular space] <-> ca2 [periplasm]

87. ijo1366_T_ECOLI_1448_ACt4pp
   ac [periplasm] + na1 [periplasm] -> Acetate [cytosol] + na1 [cytosol]

88. ijo1366_T_ECOLI_1447_ACt2rpp
   ac [periplasm] + H+ [periplasm] <-> Acetate [cytosol] + H+ [cytosol]

89. ijo1366_T_ECOLI_1827_GLYCLTt4pp
   glyclt [periplasm] + na1 [periplasm] -> glyclt [cytosol] + na1 [cytosol]

90. ijo1366_T_ECOLI_1826_GLYCLTt2rpp
   H+ [periplasm] + glyclt [periplasm] <-> H+ [cytosol] + glyclt [cytosol]

91. ijo1366_T_ECOLI_1971_PROt4pp
   pro-L [periplasm] + na1 [periplasm] -> L-Proline [cytosol] + na1 [cytosol]

92. ijo1366_T_ECOLI_1871_PROt2rpp
   H+ [periplasm] + pro-L [periplasm] <-> H+ [cytosol] + L-Proline [cytosol]

93. ijo1366_T_ECOLI_1970_PPAt4pp
   ppa [periplasm] + na1 [periplasm] -> ppa [cytosol] + na1 [cytosol]

94. ijo1366_T_ECOLI_1973_THRt4pp
   thr-L [periplasm] + na1 [periplasm] -> L-Threonine [cytosol] + na1 [cytosol]

95. ijo1366_T_ECOLI_1880_THRt2pp
   H+ [periplasm] + L-Threonine [cytosol] -> H+ [cytosol] + thr-L [periplasm]

96. ijo1366_T_ECOLI_1636_THRabcpp
   H2O [cytosol] + ATP [cytosol] + thr-L [periplasm] -> ADP [cytosol] + Phosphate [cytosol] + H+ [cytosol] + L-Threonine [cytosol]

97. ijo1366_T_ECOLI_1881_THRt2rpp
   H+ [periplasm] + thr-L [periplasm] <-> H+ [cytosol] + L-Threonine [cytosol]

98. ijo1366_T_ECOLI_2039_THRtex
   thr-L [extracellular space] <-> thr-L [periplasm]

99. ijo1366_T_ECOLI_1918_INOSTt4pp
   inost [periplasm] + na1 [periplasm] -> inost [cytosol] + na1 [cytosol]

100. ijo1366_T_ECOLI_1487_ALAt4pp
   L-Alanine [periplasm] + na1 [periplasm] -> L-Alanine [cytosol] + na1 [cytosol]

101. ijo1366_ALAt2pp_copy2
   L-Alanine [periplasm] + H+ [periplasm] <-> L-Alanine [cytosol] + H+ [cytosol]

102. ijo1366_T_ECOLI_1806_GLCUR1Ptex
   glcur1p [extracellular space] <-> glcur1p [periplasm]

103. ijo1366_T_ECOLI_1785_GALTtex
   galt [extracellular space] <-> galt [periplasm]

104. ijo1366_T_ECOLI_1786_GALTptspp
   Phosphoenolpyruvate [cytosol] + galt [periplasm] -> Pyruvate [cytosol] + galt1p [cytosol]

105. ijo1366_T_ECOLI_1772_G3PStex
   g3ps [extracellular space] <-> g3ps [periplasm]

106. ijo1366_T_ECOLI_1563_G3PSabcpp
   H2O [cytosol] + ATP [cytosol] + g3ps [periplasm] -> ADP [cytosol] + Phosphate [cytosol] + H+ [cytosol] + g3ps [cytosol]

107. T_ECOLI_254_DM_4HBA
   4hba [cytosol] -> 4hba [extracellular space]

108. ijo1366_T_ECOLI_1615_PG161abcpp
   H2O [cytosol] + ATP [cytosol] + Phosphatidylglycerol (dihexadec-9-enoyl, n-C16:1) [cytosol] -> ADP [cytosol] + Phosphate [cytosol] + H+ [cytosol] + pg161 [periplasm]

109. ijo1366_T_ECOLI_1457_ACGAM1Ptex
   acgam1p [extracellular space] <-> acgam1p [periplasm]

110. ijo1366_T_ECOLI_2074_Zn2tex
   zn2 [extracellular space] <-> Zn2+ [periplasm]

111. ijo1366_T_ECOLI_1642_ZNabcpp
   H2O [cytosol] + ATP [cytosol] + Zn2+ [periplasm] -> ADP [cytosol] + Phosphate [cytosol] + Zn2+ [cytosol] + H+ [cytosol]

112. ijo1366_T_ECOLI_1896_ZN2t3pp
   Zn2+ [cytosol] + H+ [periplasm] -> Zn2+ [periplasm] + H+ [cytosol]

113. ijo1366_T_ECOLI_2075_ZN2tpp
   Zn2+ [periplasm] -> Zn2+ [cytosol]

114. ijo1366_T_ECOLI_1641_ZN2abcpp
   H2O [cytosol] + ATP [cytosol] + Zn2+ [cytosol] -> ADP [cytosol] + Phosphate [cytosol] + Zn2+ [periplasm] + H+ [cytosol]

115. ijo1366_T_ECOLI_1723_ETHAtex
   etha [extracellular space] <-> etha [periplasm]

116. ijo1366_T_ECOLI_1724_ETHAt2pp
   H+ [periplasm] + etha [periplasm] -> H+ [cytosol] + etha [cytosol]

117. ijo1366_T_ECOLI_1598_PA140abcpp
   H2O [cytosol] + ATP [cytosol] + 1,2-ditetradecanoyl-sn-glycerol 3-phosphate [cytosol] -> ADP [cytosol] + Phosphate [cytosol] + H+ [cytosol] + pa140 [periplasm]

118. ijo1366_T_ECOLI_1414_2AGPG160tipp
   2agpg160 [periplasm] -> 2-Acyl-sn-glycero-3-phosphoglycerol (n-C16:0) [cytosol]

119. ijo1366_T_ECOLI_1455_ACGAtex
   acgam [extracellular space] <-> acgam [periplasm]

120. ijo1366_T_ECOLI_1456_ACGAptspp
   Phosphoenolpyruvate [cytosol] + acgam [periplasm] -> Pyruvate [cytosol] + acgam6p [cytosol]

121. ijo1366_T_ECOLI_1725_ETHSO3tex
   ethso3 [extracellular space] <-> ethso3 [periplasm]

122. ijo1366_T_ECOLI_1550_ETHSO3abcpp
   H2O [cytosol] + ATP [cytosol] + ethso3 [periplasm] -> ADP [cytosol] + Phosphate [cytosol] + H+ [cytosol] + Ethanesulfonate [cytosol]

123. ijo1366_T_ECOLI_1750_FORtex
   for [extracellular space] <-> for [periplasm]

124. ECOLI_1752_FDH4pp_nottransport
   for [periplasm] + 2 H+ [cytosol] + Q [cytosol] -> CO2 [cytosol] + H+ [periplasm] + QH2 [cytosol]

125. ijo1366_ECOLI_1987_NO3R1bpp_nottransport
   Nitrate [periplasm] + QH2 [cytosol] -> H2O [periplasm] + Nitrite [periplasm] + Q [cytosol]

126. ijo1366_T_ECOLI_1366_NTRIR4pp
   2 H+ [periplasm] + Nitrite [periplasm] + 3 Menaquinol [cytosol] -> 2 H2O [periplasm] + 3 mql7 [cytosol] + nh4 [periplasm]

127. ijo1366_T_ECOLI_1360_HYD2pp
   2 H+ [cytosol] + H2 [cytosol] + mql7 [cytosol] -> 2 H+ [periplasm] + Menaquinol [cytosol]

128. ijo1366_ECOLI_1709_DMSOR1pp_nottransport
   Menaquinol [cytosol] + DMSO [periplasm] -> H2O [periplasm] + Methyl sulfide [periplasm] + mql7 [cytosol]

129. ijo1366_T_ECOLI_1707_DMStex
   dms [extracellular space] <-> Methyl sulfide [periplasm]

130. ijo1366_T_ECOLI_1379_NADH17pp
   NADH [cytosol] + 4 H+ [cytosol] + mql7 [cytosol] -> NAD [cytosol] + 3 H+ [periplasm] + Menaquinol [cytosol]

131. ijo1366_ECOLI_1963_NO3R2bpp_nottransport
   Nitrate [periplasm] + Menaquinol [cytosol] -> H2O [periplasm] + Nitrite [periplasm] + mql7 [cytosol]

132. ijo1366_T_ECOLI_1866_NO2t2rpp
   H+ [periplasm] + Nitrite [periplasm] <-> H+ [cytosol] + no2 [cytosol]

133. ijo1366_T_ECOLI_1984_NO3t7pp
   no2 [cytosol] + Nitrate [periplasm] -> Nitrite [periplasm] + no3 [cytosol]

134. ijo1366_T_ECOLI_1371_NTRIR3pp
   2 H+ [periplasm] + Nitrite [periplasm] + 3 QH2 [cytosol] -> 2 H2O [periplasm] + 3 Q [cytosol] + nh4 [periplasm]

135. ijo1366_ECOLI_1798_GLCDpp_nottransport
   H2O [periplasm] + glc-D [periplasm] + Q [cytosol] -> H+ [periplasm] + glcn [periplasm] + QH2 [cytosol]

136. ijo1366_T_ECOLI_1378_CYTBO3_4pp
   0.5 O2 [cytosol] + 4 H+ [cytosol] + QH2 [cytosol] -> H2O [cytosol] + 4 H+ [periplasm] + Q [cytosol]

137. ijo1366_T_ECOLI_1380_NADH16pp
   NADH [cytosol] + 4 H+ [cytosol] + Q [cytosol] -> NAD [cytosol] + 3 H+ [periplasm] + QH2 [cytosol]

138. ijo1366_T_ECOLI_1365_NO3R1pp
   2 H+ [cytosol] + no3 [cytosol] + QH2 [cytosol] -> H2O [cytosol] + 2 H+ [periplasm] + no2 [cytosol] + Q [cytosol]

139. ijo1366_T_ECOLI_1361_HYD1pp
   2 H+ [cytosol] + H2 [cytosol] + Q [cytosol] -> 2 H+ [periplasm] + QH2 [cytosol]

140. ijo1366_T_ECOLI_1359_CYTBDpp
   0.5 O2 [cytosol] + 2 H+ [cytosol] + QH2 [cytosol] -> H2O [cytosol] + 2 H+ [periplasm] + Q [cytosol]

141. Formate dehydrogenase (quinone-8) (periplasm) (ijo1366_FDH4pp)
   for [periplasm] + 2 H+ [cytosol] + Q [cytosol] -> co2 [periplasm] + H+ [periplasm] + QH2 [cytosol]

142. ijo1366_T_ECOLI_1985_NO2tex
   no2 [extracellular space] <-> Nitrite [periplasm]

143. ijo1366_T_ECOLI_1364_NO3R2pp
   2 H+ [cytosol] + no3 [cytosol] + Menaquinol [cytosol] -> H2O [cytosol] + 2 H+ [periplasm] + no2 [cytosol] + mql7 [cytosol]

144. ECOLI_1751_FDH5pp_nottransport
   for [periplasm] + 2 H+ [cytosol] + mql7 [cytosol] -> CO2 [cytosol] + H+ [periplasm] + Menaquinol [cytosol]

145. ijo1366_T_ECOLI_1363_CYTBD2pp
   0.5 O2 [cytosol] + 2 H+ [cytosol] + Menaquinol [cytosol] -> H2O [cytosol] + 2 H+ [periplasm] + mql7 [cytosol]

146. Formate Dehydrogenase (menaquinone-8) (periplasm) (ijo1366_FDH5pp)
   for [periplasm] + 2 H+ [cytosol] + mql7 [cytosol] -> co2 [periplasm] + H+ [periplasm] + Menaquinol [cytosol]

147. ijo1366_ECOLI_1863_TMAOR1pp_nottransport
   H+ [periplasm] + tmao [periplasm] + Menaquinol [cytosol] -> H2O [periplasm] + tma [periplasm] + mql7 [cytosol]

148. ijo1366_T_ECOLI_2043_TMAtex
   tma [extracellular space] <-> tma [periplasm]

149. ijo1366_T_ECOLI_1753_FORt2pp
   for [periplasm] + H+ [periplasm] -> for [cytosol] + H+ [cytosol]

150. ijo1366_T_ECOLI_1749_FORtppi
   for [cytosol] -> for [periplasm]

151. ijo1366_T_ECOLI_1823_GLYC3Ptex
   glyc3p [extracellular space] <-> glyc3p [periplasm]

152. ijo1366_T_ECOLI_1569_GLYC3Pabcpp
   H2O [cytosol] + ATP [cytosol] + glyc3p [periplasm] -> ADP [cytosol] + Phosphate [cytosol] + H+ [cytosol] + Glycerol-3-phosphate [cytosol]

153. ijo1366_T_ECOLI_1824_GLYC3Pt6pp
   Phosphate [cytosol] + glyc3p [periplasm] -> Phosphate [periplasm] + Glycerol-3-phosphate [cytosol]

154. ijo1366_T_ECOLI_1976_NH4tex
   nh4 [extracellular space] <-> nh4 [periplasm]

155. ijo1366_T_ECOLI_1730_FALDtex
   fald [extracellular space] <-> fald [periplasm]

156. ijo1366_T_ECOLI_1731_FALDtpp
   fald [periplasm] <-> Formaldehyde [cytosol]

157. ijo1366_T_ECOLI_2016_PSERtex
   pser-L [extracellular space] <-> pser-L [periplasm]

158. ijo1366_T_ECOLI_1936_MALtex
   mal-L [extracellular space] <-> mal-L [periplasm]

159. ijo1366_T_ECOLI_1376_MALt2_3pp
   3 H+ [periplasm] + mal-L [periplasm] -> 3 H+ [cytosol] + L-Malate [cytosol]

160. L-malate transport out via proton antiport (periplasm) (ijo1366_MALt3pp)
   H+ [periplasm] + L-Malate [cytosol] -> H+ [cytosol] + mal-L [periplasm]

161. ijo1366_T_ECOLI_1368_MALt2_2pp
   2 H+ [periplasm] + mal-L [periplasm] -> 2 H+ [cytosol] + L-Malate [cytosol]

162. ijo1366_T_ECOLI_1650_CBL1tonex
   H+ [periplasm] + cbl1 [extracellular space] -> H+ [cytosol] + cbl1 [periplasm]

163. ijo1366_T_ECOLI_1525_CBL1abcpp
   H2O [cytosol] + ATP [cytosol] + cbl1 [periplasm] -> ADP [cytosol] + Phosphate [cytosol] + H+ [cytosol] + cbl1 [cytosol]

164. ijo1366_T_ECOLI_1687_CYStex
   cys-L [extracellular space] <-> cys-L [periplasm]

165. ijo1366_T_ECOLI_1549_CYSabcpp
   H2O [cytosol] + ATP [cytosol] + cys-L [periplasm] -> ADP [cytosol] + Phosphate [cytosol] + H+ [cytosol] + L-Cysteine [cytosol]

166. ijo1366_T_ECOLI_1548_CYSabc2pp
   H2O [cytosol] + ATP [cytosol] + L-Cysteine [cytosol] -> ADP [cytosol] + Phosphate [cytosol] + H+ [cytosol] + cys-L [periplasm]

167. ijo1366_T_ECOLI_1686_CYStpp
   L-Cysteine [cytosol] -> cys-L [periplasm]

168. T_ECOLI_1739_FE3HOXUtex
   H+ [periplasm] + fe3hox-un [cytosol] -> H+ [cytosol] + fe3hox-un [periplasm]

169. T_ECOLI_1740_FE3HOXUtpp
   H+ [periplasm] + fe3hox-un [periplasm] -> H+ [cytosol] + fe3hox-un [extracellular space]

170. Fe(III)hydroxamate unloaded secretion (extracellular) (ijo1366_FE3HOXUtpp)
   H+ [periplasm] + fe3hox-un [periplasm] -> H+ [cytosol] + fe3hox-un [extracellular space]

171. ijo1366_T_ECOLI_1779_GALCTtex
   galct-D [extracellular space] <-> galct-D [periplasm]

172. ijo1366_T_ECOLI_1780_GALCTt2rpp
   H+ [periplasm] + galct-D [periplasm] <-> H+ [cytosol] + galct-D [cytosol]

173. ijo1366_T_ECOLI_1685_CYSDtex
   cys-D [extracellular space] <-> D-Cysteine [periplasm]

174. ijo1366_T_ECOLI_1547_CYSDabcpp
   H2O [cytosol] + ATP [cytosol] + D-Cysteine [periplasm] -> ADP [cytosol] + Phosphate [cytosol] + H+ [cytosol] + D-Cysteine [cytosol]

175. ijo1366_T_ECOLI_1828_GMPtex
   gmp [extracellular space] <-> gmp [periplasm]

176. ijo1366_T_ECOLI_1775_GALBDtex
   gal-bD [extracellular space] <-> gal-bD [periplasm]

177. ijo1366_T_ECOLI_1604_PE120abcpp
   H2O [cytosol] + ATP [cytosol] + Phosphatidylethanolamine (didodecanoyl, n-C12:0) [cytosol] -> ADP [cytosol] + Phosphate [cytosol] + H+ [cytosol] + pe120 [periplasm]

178. ijo1366_T_ECOLI_1662_CO2tpp
   co2 [periplasm] <-> CO2 [cytosol]

179. ijo1366_T_ECOLI_2070_XMPtex
   xmp [extracellular space] <-> xmp [periplasm]

180. ijo1366_T_ECOLI_1387_12DGR181tipp
   12dgr181 [periplasm] -> 1,2-Diacyl-sn-glycerol (dioctadec-11-enoyl, n-C18:1) [cytosol]

181. ijo1366_T_ECOLI_1425_2AGPA161tipp
   2hdec9eg3p [periplasm] -> 2-hexadec-9-enoyl-sn-glycerol 3-phosphate [cytosol]

182. ijo1366_T_ECOLI_2018_PYRtex
   Pyruvate [extracellular space] <-> pyr [periplasm]

183. ijo1366_T_ECOLI_2046_TRPtex
   trp-L [extracellular space] <-> trp-L [periplasm]

184. ijo1366_T_ECOLI_1885_TRPt2rpp
   trp-L [periplasm] + H+ [periplasm] <-> L-Tryptophan [cytosol] + H+ [cytosol]

185. ijo1366_T_ECOLI_2015_PSCLYStex
   psclys [extracellular space] <-> psclys [periplasm]

186. ijo1366_T_ECOLI_1872_PSCLYSt2pp
   H+ [periplasm] + psclys [periplasm] -> H+ [cytosol] + Psicoselysine [cytosol]

187. ijo1366_T_ECOLI_1413_2AGPG141tipp
   2agpg141 [periplasm] -> 2-Acyl-sn-glycero-3-phosphoglycerol (n-C14:1) [cytosol]

188. ijo1366_ECOLI_1497_AGM3Pt2pp_nottransport
   H+ [periplasm] + anhgm3p [periplasm] -> H+ [cytosol] + N-Acetyl-D-glucosamine(anhydrous)N-Acetylmuramyl-tripeptide [cytosol]

189. ijo1366_T_ECOLI_1390_12PPDStex
   12ppd-S [extracellular space] <-> 12ppd-S [periplasm]

190. ijo1366_T_ECOLI_1391_12PPDStpp
   12ppd-S [periplasm] <-> 12ppd-S [cytosol]

191. ijo1366_T_ECOLI_2023_DSERtex
   ser-D [extracellular space] <-> ser-D [periplasm]

192. ijo1366_T_ECOLI_1876_DSERt2pp
   H+ [periplasm] + ser-D [periplasm] -> H+ [cytosol] + ser-D [cytosol]

193. ijo1366_T_ECOLI_1622_PGP161abcpp
   H2O [cytosol] + ATP [cytosol] + Phosphatidylglycerophosphate (dihexadec-9-enoyl, n-C16:1) [cytosol] -> ADP [cytosol] + Phosphate [cytosol] + H+ [cytosol] + pgp161 [periplasm]

194. ijo1366_T_ECOLI_1776_GALtex
   gal [extracellular space] <-> gal [periplasm]

195. ijo1366_T_ECOLI_1564_GALabcpp
   H2O [cytosol] + ATP [cytosol] + gal [periplasm] -> ADP [cytosol] + Phosphate [cytosol] + H+ [cytosol] + gal [cytosol]

196. ijo1366_T_ECOLI_1777_GALt2pp
   H+ [periplasm] + gal [periplasm] -> H+ [cytosol] + gal [cytosol]

197. ijo1366_T_ECOLI_1433_3CMPtex
   3'-CMP [extracellular space] <-> 3cmp [periplasm]

198. ijo1366_T_ECOLI_1655_CHLtex
   chol [extracellular space] <-> chol [periplasm]

199. ijo1366_T_ECOLI_1528_CHLabcpp
   H2O [cytosol] + ATP [cytosol] + chol [periplasm] -> ADP [cytosol] + Phosphate [cytosol] + H+ [cytosol] + chol [cytosol]

200. ijo1366_T_ECOLI_1656_CHLt2pp
   H+ [periplasm] + chol [periplasm] -> H+ [cytosol] + chol [cytosol]

201. ijo1366_T_ECOLI_1927_4PEPTtex
   LalaDgluMdapDala [extracellular space] <-> LalaDgluMdapDala [periplasm]

202. ijo1366_ECOLI_1928_4PEPTabcpp_nottransport
   H2O [cytosol] + ATP [cytosol] + LalaDgluMdapDala [periplasm] -> ADP [cytosol] + Phosphate [cytosol] + H+ [cytosol] + L-alanine-D-glutamate-meso-2,6-diaminoheptanedioate-D-alanine [cytosol]

203. ijo1366_T_ECOLI_1453_ACGALtex
   acgal [extracellular space] <-> acgal [periplasm]

204. ijo1366_T_ECOLI_1978_NI2tex
   ni2 [extracellular space] <-> ni2 [periplasm]

205. ijo1366_T_ECOLI_1595_NI2uabcpp
   H2O [cytosol] + ATP [cytosol] + ni2 [periplasm] -> ADP [cytosol] + Phosphate [cytosol] + H+ [cytosol] + ni2 [cytosol]

206. ijo1366_T_ECOLI_1594_NI2abcpp
   H2O [cytosol] + ATP [cytosol] + ni2 [cytosol] -> ADP [cytosol] + Phosphate [cytosol] + H+ [cytosol] + ni2 [periplasm]

207. ijo1366_T_ECOLI_1979_NI2tpp
   ni2 [periplasm] -> ni2 [cytosol]

208. ijo1366_T_ECOLI_1865_NI2t3pp
   H+ [periplasm] + ni2 [cytosol] -> H+ [cytosol] + ni2 [periplasm]

209. ijo1366_T_ECOLI_1726_ETOHtex
   etoh [extracellular space] <-> etoh [periplasm]

210. T_ECOLI_1727_ETOHt2rpp
   H+ [periplasm] + etoh [periplasm] <-> H+ [cytosol] + etoh [cytosol]

211. Ethanol reversible transport via diffusion (periplasm) (ijo1366_ETOHtrpp)
   etoh [periplasm] <-> etoh [cytosol]

212. ijo1366_T_ECOLI_1398_23CGMPtex
   23cgmp [extracellular space] <-> 23cgmp [periplasm]

213. ijo1366_T_ECOLI_1597_PA120abcpp
   H2O [cytosol] + ATP [cytosol] + 1,2-didodecanoyl-sn-glycerol 3-phosphate [cytosol] -> ADP [cytosol] + Phosphate [cytosol] + H+ [cytosol] + pa120 [periplasm]

214. T_ECOLI_1115_DM_OXAM
   oxam [cytosol] -> oxam [extracellular space]

215. ijo1366_T_ECOLI_1612_PG140abcpp
   H2O [cytosol] + ATP [cytosol] + Phosphatidylglycerol (ditetradecanoyl, n-C14:0) [cytosol] -> ADP [cytosol] + Phosphate [cytosol] + H+ [cytosol] + pg140 [periplasm]

216. ijo1366_T_ECOLI_1458_ACMANAtex
   acmana [extracellular space] <-> acmana [periplasm]

217. ijo1366_T_ECOLI_1459_ACMANAptspp
   Phosphoenolpyruvate [cytosol] + acmana [periplasm] -> Pyruvate [cytosol] + acmanap [cytosol]

218. ijo1366_T_ECOLI_1419_DDGLCNtex
   2ddglcn [extracellular space] <-> 2ddglcn [periplasm]

219. ijo1366_T_ECOLI_1420_DDGLCNt2rpp
   H+ [periplasm] + 2ddglcn [periplasm] <-> H+ [cytosol] + 2ddglcn [cytosol]

220. ijo1366_T_ECOLI_1773_G6Ptex
   g6p [extracellular space] <-> g6p [periplasm]

221. ijo1366_T_ECOLI_1774_G6Pt6_2pp
   2 Phosphate [cytosol] + g6p [periplasm] -> 2 Phosphate [periplasm] + D-glucose-6-phosphate [cytosol]

222. ijo1366_T_ECOLI_1617_PG181abcpp
   H2O [cytosol] + ATP [cytosol] + Phosphatidylglycerol (dioctadec-11-enoyl, n-C18:1) [cytosol] -> ADP [cytosol] + Phosphate [cytosol] + H+ [cytosol] + pg181 [periplasm]

223. ijo1366_T_ECOLI_1990_O2tex
   o2 [extracellular space] <-> O2 [periplasm]

224. ijo1366_T_ECOLI_1682_CYANtex
   cyan [extracellular space] <-> cyan [periplasm]

225. ijo1366_T_ECOLI_1911_HYXNtex
   hxan [extracellular space] <-> hxan [periplasm]

226. ijo1366_T_ECOLI_1912_HYXNtpp
   hxan [periplasm] <-> HYXN [cytosol]

227. ijo1366_T_ECOLI_1451_ACALDtex
   Acetaldehyde [extracellular space] <-> acald [periplasm]

228. ijo1366_T_ECOLI_1452_ACALDtpp
   acald [periplasm] <-> Acetaldehyde [cytosol]

229. ijo1366_T_ECOLI_1606_PE141abcpp
   H2O [cytosol] + ATP [cytosol] + Phosphatidylethanolamine (ditetradec-7-enoyl, n-C14:1) [cytosol] -> ADP [cytosol] + Phosphate [cytosol] + H+ [cytosol] + pe141 [periplasm]

230. ijo1366_T_ECOLI_1683_CYNTtex
   cynt [extracellular space] <-> cynt [periplasm]

231. ijo1366_T_ECOLI_1684_CYNTt2pp
   H+ [periplasm] + cynt [periplasm] -> H+ [cytosol] + cynt [cytosol]

232. ijo1366_T_ECOLI_1437_HPPPNtex
   3hpppn [extracellular space] <-> 3hpppn [periplasm]

233. ijo1366_T_ECOLI_1438_HPPPNt2rpp
   3hpppn [periplasm] + H+ [periplasm] <-> 3-(3-hydroxy-phenyl)propionate [cytosol] + H+ [cytosol]

234. ijo1366_T_ECOLI_1841_HOMt2pp
   H+ [periplasm] + hom-L [cytosol] -> H+ [cytosol] + hom-L [periplasm]

235. ijo1366_T_ECOLI_1909_HOMtex
   hom-L [extracellular space] <-> hom-L [periplasm]

236. ijo1366_T_ECOLI_1757_FRULYStex
   frulys [extracellular space] <-> frulys [periplasm]

237. ijo1366_T_ECOLI_1758_FRULYSt2pp
   H+ [periplasm] + frulys [periplasm] -> H+ [cytosol] + Fructoselysine [cytosol]

238. ijo1366_T_ECOLI_1787_GALURtex
   galur [extracellular space] <-> galur [periplasm]

239. ijo1366_T_ECOLI_1788_GALURt2rpp
   H+ [periplasm] + galur [periplasm] <-> H+ [cytosol] + galur [cytosol]

240. ijo1366_T_ECOLI_1789_GAMtex
   gam [extracellular space] <-> gam [periplasm]

241. ijo1366_T_ECOLI_1790_GAMptspp
   Phosphoenolpyruvate [cytosol] + gam [periplasm] -> Pyruvate [cytosol] + gam6p [cytosol]

242. ijo1366_T_ECOLI_1804_GLCURtex
   Glucuronate [extracellular space] <-> glcur [periplasm]

243. ijo1366_T_ECOLI_1805_GLCURt2rpp
   H+ [periplasm] + glcur [periplasm] <-> H+ [cytosol] + glcur [cytosol]

244. ijo1366_T_ECOLI_2028_SO3tex
   so3 [extracellular space] <-> so3 [periplasm]

245. ijo1366_T_ECOLI_1908_HIStex
   his-L [extracellular space] <-> his-L [periplasm]

246. ijo1366_T_ECOLI_1840_HISt2rpp
   H+ [periplasm] + his-L [periplasm] <-> H+ [cytosol] + L-Histidine [cytosol]

247. ijo1366_T_ECOLI_1573_HISabcpp
   H2O [cytosol] + ATP [cytosol] + his-L [periplasm] -> ADP [cytosol] + Phosphate [cytosol] + H+ [cytosol] + L-Histidine [cytosol]

248. ijo1366_T_ECOLI_1626_PIuabcpp
   H2O [cytosol] + ATP [cytosol] + Phosphate [periplasm] -> ADP [cytosol] + 2 Phosphate [cytosol] + H+ [cytosol]

249. ijo1366_T_ECOLI_1680_CU2tex
   cu2 [extracellular space] <-> cu2 [periplasm]

250. ijo1366_T_ECOLI_1681_CU2tpp
   cu2 [periplasm] -> cu2 [cytosol]

251. ijo1366_T_ECOLI_1546_CU2abcpp
   H2O [cytosol] + ATP [cytosol] + cu2 [cytosol] -> ADP [cytosol] + Phosphate [cytosol] + H+ [cytosol] + cu2 [periplasm]

252. ijo1366_T_ECOLI_1811_GLYtex
   gly [extracellular space] <-> gly [periplasm]

253. ijo1366_T_ECOLI_1812_GLYt2pp
   gly [periplasm] + H+ [periplasm] -> Glycine [cytosol] + H+ [cytosol]

254. ijo1366_T_ECOLI_2071_XTSNtex
   xtsn [extracellular space] <-> xtsn [periplasm]

255. ijo1366_T_ECOLI_1893_XTSNt2rpp
   H+ [periplasm] + xtsn [periplasm] <-> H+ [cytosol] + xtsn [cytosol]

256. ijo1366_T_ECOLI_2067_VALtex
   val-L [extracellular space] <-> L-Valine [periplasm]

257. ijo1366_T_ECOLI_1891_VALt2rpp
   H+ [periplasm] + L-Valine [periplasm] <-> H+ [cytosol] + L-Valine [cytosol]

258. ijo1366_T_ECOLI_1639_VALabcpp
   H2O [cytosol] + ATP [cytosol] + L-Valine [periplasm] -> ADP [cytosol] + Phosphate [cytosol] + H+ [cytosol] + L-Valine [cytosol]

259. ijo1366_T_ECOLI_1910_HXAtex
   hxa [extracellular space] <-> hxa [periplasm]

260. ijo1366_ECOLI_1533_FACOAL60t2pp_nottransport
   ATP [cytosol] + CoA [cytosol] + H+ [periplasm] + hxa [periplasm] -> PPi [cytosol] + AMP [cytosol] + H+ [cytosol] + hxcoa [cytosol]

261. ijo1366_T_ECOLI_1842_HEXt2rpp
   H+ [periplasm] + hxa [periplasm] <-> H+ [cytosol] + hxa [cytosol]

262. ijo1366_T_ECOLI_1406_2AGPE141tipp
   2agpe141 [periplasm] -> 2-Acyl-sn-glycero-3-phosphoethanolamine (n-C14:1) [cytosol]

263. ijo1366_T_ECOLI_1625_PHEMEabcpp
   H2O [cytosol] + ATP [cytosol] + Heme [cytosol] -> ADP [cytosol] + Phosphate [cytosol] + pheme [periplasm] + H+ [cytosol]

264. ijo1366_T_ECOLI_2005_PHEMEtiex
   pheme [periplasm] -> pheme [extracellular space]

265. ijo1366_T_ECOLI_1400_23DAPPAtex
   23dappa [extracellular space] <-> 23dappa [periplasm]

266. ijo1366_T_ECOLI_1401_23DAPPAt2pp
   H+ [periplasm] + 23dappa [periplasm] -> H+ [cytosol] + 2,3-Diaminopropionate [cytosol]

267. ijo1366_T_ECOLI_1924_L_LACtex
   lac-L [extracellular space] <-> lac-L [periplasm]

268. ijo1366_T_ECOLI_1851_L_LACt2rpp
   H+ [periplasm] + lac-L [periplasm] <-> H+ [cytosol] + lac-L [cytosol]

269. ijo1366_T_ECOLI_1744_FECRMtonex
   H+ [periplasm] + fecrm [extracellular space] -> H+ [cytosol] + fecrm [periplasm]

270. ijo1366_T_ECOLI_1556_FECRMabcpp
   H2O [cytosol] + ATP [cytosol] + fecrm [periplasm] -> ADP [cytosol] + Phosphate [cytosol] + H+ [cytosol] + fecrm [cytosol]